Cardiolipin Biosynthesis CL(14:0/i-14:0/i-15:0/19:0) (SMP0203186)

Organism: Homo sapiens
Category: Metabolite Pathway / Metabolic

Summary:
Cardiolipin (CL) is an important component of the inner mitochondrial membrane where it constitutes about 20% of the total lipid composition. It is essential for the optimal function of numerous enzymes that are involved in mitochondrial energy metabolism (Wikipedia). Cardiolipin biosynthesis occurs mainly in the mitochondria, but there also exists an alternative synthesis route for CDP-diacylglycerol that takes place in the endoplasmic reticulum. This second route may supplement this pathway. All membrane-localized enzymes are coloured dark green in the image. First, dihydroxyacetone phosphate (or glycerone phosphate) from glycolysis is used by the cytosolic enzyme glycerol-3-phosphate dehydrogenase [NAD(+)] to synthesize sn-glycerol 3-phosphate. Second, the mitochondrial outer membrane enzyme glycerol-3-phosphate acyltransferase esterifies an acyl-group to the sn-1 position of sn-glycerol 3-phosphate to form 1-acyl-sn-glycerol 3-phosphate (lysophosphatidic acid or LPA). Third, the enzyme 1-acyl-sn-glycerol-3-phosphate acyltransferase converts LPA into phosphatidic acid (PA or 1,2-diacyl-sn-glycerol 3-phosphate) by esterifying an acyl-group to the sn-2 position of the glycerol backbone. PA is then transferred to the inner mitochondrial membrane to continue cardiolipin synthesis. Fourth, magnesium-dependent phosphatidate cytidylyltransferase catalyzes the conversion of PA into CDP-diacylglycerol. Fifth, CDP-diacylglycerol--glycerol-3-phosphate 3-phosphatidyltransferase synthesizes phosphatidylglycerophosphate (PGP). Sixth, phosphatidylglycerophosphatase and protein-tyrosine phosphatase dephosphorylates PGP to form phosphatidylglycerol (PG). Last, cardiolipin synthase catalyzes the synthesis of cardiolipin by transferring a phosphatidyl group from a second CDP-diacylglycerol to PG. It requires a divalent metal cation cofactor.

Reactions among these elements:
1. Dihydroxyacetone phosphate + NADH => Glycerol 3-phosphate + NAD; enzyme: Glycerol-3-phosphate dehydrogenase [NAD(+)], cytoplasmic (GPD1)
2. Tetradecanoyl-CoA  + Glycerol 3-phosphate => Coenzyme A + LysoPA(14:0/0:0); enzyme: Glycerol-3-phosphate acyltransferase (GPAM), glycerol-3-phosphate acyltransferase

Proteins:
Glycerol-3-phosphate dehydrogenase [NAD(+)], cytoplasmic (GPD1, P21695); 1-Acyl-sn-glycerol-3-phosphate acyltransferase epsilon (AGPAT5, Q9NUQ2); Phosphatidate cytidylyltransferase 2 (CDS2, O95674); CDP-diacylglycerol--glycerol-3-phosphate 3-phosphatidyltransferase, mitochondrial (PGS1, Q32NB8); Phosphatidylglycerophosphatase and protein-tyrosine phosphatase 1 (PTPMT1, Q8WUK0); Cardiolipin synthase (CRLS1, Q9UJA2); Glycerol-3-phosphate acyltransferase

Genes in the diagram:
GPAM

Metabolites:
Coenzyme A; Cytidine monophosphate; Cytidine triphosphate; Dihydroxyacetone phosphate; Glycerol 3-phosphate; Hydrogen Ion; Isotetradecanoyl-CoA; LysoPA(14:0/0:0); NAD; NADH; PG(16:0/16:0); Phosphate; Pyrophosphate; Tetradecanoyl-CoA ; Water

References:
PMID 16678169, PMID 21173190, PMID 22409430, PMID 18238778, PMID 16460752, PMID 24549054, PMID 7772607, PMID 14702039, PMID 17974005